# Arginine biosynthesis - Acinetobacter baumannii D1279779
KEGG pathway abad00220
Organism: Acinetobacter baumannii D1279779 (Prokaryotes > Bacteria > other Gammaproteobacteria > Acinetobacter)
Derived from the reference map by orthology, which does not show that the pathway is active here.
Class: Metabolism > Amino acid metabolism

## Ornithine biosynthesis, glutamate => ornithine (module M00028, complete in this genome)
Step 1: L-Glutamate => N-Acetyl-L-glutamate. Acetyl-CoA + L-Glutamate <=> CoA + N-Acetyl-L-glutamate (R00259, EC 2.3.1.1). Catalysed by glutamate N-acetyltransferase / amino-acid N-acetyltransferase: argJ (ABD1_06610); amino-acid N-acetyltransferase: argA (ABD1_00290).
Step 2: N-Acetyl-L-glutamate => N-Acetyl-L-glutamate 5-phosphate. ATP + N-Acetyl-L-glutamate <=> ADP + N-Acetyl-L-glutamate 5-phosphate (R02649, EC 2.7.2.8). Catalysed by acetylglutamate kinase: argB (ABD1_08340).
Step 3: N-Acetyl-L-glutamate 5-phosphate => N-Acetyl-L-glutamate 5-semialdehyde. N-Acetyl-L-glutamate 5-semialdehyde + Orthophosphate + NADP+ <=> N-Acetyl-L-glutamate 5-phosphate + NADPH + H+ (R03443, EC 1.2.1.38). Catalysed by N-acetyl-gamma-glutamyl-phosphate reductase: argC (ABD1_19340).
Step 4: N-Acetyl-L-glutamate 5-semialdehyde => N-Acetylornithine. N-Acetylornithine + 2-Oxoglutarate <=> N-Acetyl-L-glutamate 5-semialdehyde + L-Glutamate (R02283, EC 2.6.1.11). Catalysed by acetylornithine/N-succinyldiaminopimelate aminotransferase: argD (ABD1_19580).
Step 5: N-Acetylornithine <=> L-Ornithine. N-Acetylornithine + L-Glutamate <=> L-Ornithine + N-Acetyl-L-glutamate (R02282, EC 2.3.1.35). Catalysed by glutamate N-acetyltransferase / amino-acid N-acetyltransferase: argJ.

## Arginine biosynthesis, ornithine => arginine (module M00844, complete in this genome)
Step 1: Carbamoyl phosphate + L-Ornithine => L-Citrulline. Carbamoyl phosphate + L-Ornithine <=> Orthophosphate + L-Citrulline (R01398, EC 2.1.3.3). Catalysed by ornithine carbamoyltransferase: argF (ABD1_20060).
Step 2: L-Citrulline + L-Aspartate => N-(L-Arginino)succinate. ATP + L-Citrulline + L-Aspartate <=> AMP + Diphosphate + N-(L-Arginino)succinate (R01954, EC 6.3.4.5). Catalysed by argininosuccinate synthase: argG (ABD1_10840).
Step 3: N-(L-Arginino)succinate => L-Arginine + Fumarate. N-(L-Arginino)succinate <=> Fumarate + L-Arginine (R01086, EC 4.3.2.1). Catalysed by argininosuccinate lyase: argH (ABD1_02420).

## Ornithine-ammonia cycle (module M00978, partly present)
Step 1: Ammonia => L-Glutamine. ATP + L-Glutamate + Ammonia <=> ADP + Orthophosphate + L-Glutamine (R00253, EC 6.3.1.2). Catalysed by glutamine synthetase: glnA (ABD1_23490).
Step 2: L-Glutamine => Carbamoyl phosphate. 2 ATP + L-Glutamine + HCO3- + H2O <=> 2 ADP + Orthophosphate + L-Glutamate + Carbamoyl phosphate (R00575, EC 6.3.5.5). Catalysed by carbamoyl-phosphate synthase large subunit: carB (ABD1_26380); carbamoyl-phosphate synthase small subunit: carA (ABD1_26370).
Step 3: Carbamoyl phosphate => L-Citrulline. Reaction R01398 (argF), as in step 1 of module M00844.
Step 4: L-Citrulline => N-(L-Arginino)succinate. Reaction R01954 (argG), as in step 2 of module M00844.
Step 5: N-(L-Arginino)succinate => L-Arginine. Reaction R01086 (argH), as in step 3 of module M00844.
Step 6: L-Arginine => CO2 + Ammonia. Reaction R13308. No gene is listed for this step.

## Further reactions
* L-Glutamate <=> Ammonia. L-Glutamate + NAD+ + H2O <=> 2-Oxoglutarate + Ammonia + NADH + H+ (R00243, EC 1.4.1.3). Catalysed by glutamate dehydrogenase (NAD(P)+): gdhA (ABD1_05410), gdhA (ABD1_30210).
* L-Glutamate <=> Ammonia. L-Glutamate + NADP+ + H2O <=> 2-Oxoglutarate + Ammonia + NADPH + H+ (R00248, EC 1.4.1.3, 1.4.1.4). Catalysed by glutamate dehydrogenase (NAD(P)+): gdhA; glutamate dehydrogenase (NADP+): gdhA (ABD1_09820).
* L-Glutamine => Ammonia. L-Glutamine + H2O <=> L-Glutamate + Ammonia (R00256, EC 3.5.1.2, 3.5.1.38, 6.3.5.5). Catalysed by glutaminase: glsA (ABD1_09150); carbamoyl-phosphate synthase large subunit: carB; carbamoyl-phosphate synthase small subunit: carA; glutamin-(asparagin-)ase: aspQ (ABD1_14640).
* Urea <=> Urea-1-carboxylate. ATP + Urea + HCO3- <=> ADP + Orthophosphate + Urea-1-carboxylate (R00774, EC 6.3.4.6). Catalysed by urea/guanidine carboxylase: ABD1_13050.
* Urea-1-carboxylate => CO2. Urea-1-carboxylate + H2O <=> 2 CO2 + 2 Ammonia (R00005, EC 3.5.1.54). Catalysed by allophanate hydrolase: ABD1_13110.
* Urea => Ammonia + HCO3-. Urea + 2 H2O <=> HCO3- + 2 Ammonia (R13420, EC 3.5.1.5). Catalysed by urease subunit alpha: ureC (ABD1_09690); urease subunit beta: ureB (ABD1_09680); urease subunit gamma: ureA (ABD1_09670).
* 2-Oxoglutarate => L-Glutamate. L-Alanine + 2-Oxoglutarate <=> Pyruvate + L-Glutamate (R00258, EC 2.6.1.2). Catalysed by alanine-synthesizing transaminase: ABD1_14660.
* 2-Oxoglutarate => L-Glutamate. L-Aspartate + 2-Oxoglutarate <=> Oxaloacetate + L-Glutamate (R00355, EC 2.6.1.1). Catalysed by aspartate aminotransferase: aspC (ABD1_24960).

## Compounds on the reference map, across all species
CO2; Ammonia; L-Glutamate; 2-Oxoglutarate; L-Aspartate; L-Arginine; L-Glutamine; L-Ornithine; Urea; Fumarate; Carbamoyl phosphate; L-Citrulline; N-Acetylornithine; N-Acetyl-L-glutamate; Urea-1-carboxylate; N-Acetyl-L-glutamate 5-semialdehyde; N-(L-Arginino)succinate; N-Acetyl-L-glutamate 5-phosphate; N-Acetyl-L-citrulline; LysW-L-glutamate; LysW-L-glutamyl 5-phosphate; LysW-L-glutamate 5-semialdehyde; LysW-L-ornithine

## Modules complete in this genome
* Ornithine biosynthesis, glutamate => ornithine (M00028)
* Arginine biosynthesis, ornithine => arginine (M00844)

## Related pathways
* Citrate cycle (TCA cycle); Pyrimidine metabolism; Alanine, aspartate and glutamate metabolism; Arginine and proline metabolism; D-Amino acid metabolism; Nitrogen metabolism
